Exchange and demand reactions in an organism or community that the file does not name
Subsystem of Unknown_SEED_model (felipeg210303/B.-subtilis-FBA), a genome-scale metabolic model of an organism or community that the file does not name. It holds 249 reactions.

Boundary reactions, extracellular space, leaves the system: Methyl beta-D-galactoside; L-Gulonolactone; Urea; 3-aminobutanoic acid; Thiamin; D-Allose; Sorbitol; 2-Deoxy-D-glucose 6-phosphate; Maltose; Propionate; D-O-Phosphoserine; dTMP; Amygdalin; L-Fucose; BDOH; ala-L-glu-L; D-Arabinose; D-glucose-6-phosphate; GLUM; gly-pro-L; D-Serine; D-Mannosamine; MOPS; Ursin; Cytidine; Thyminose; Lanthionine; D-Ribose; AMP; Saligenin; ethanesulfonate; Sucrose; 3'-AMP; Quinol; D-Gulitol; Xanthosine; Galactose; Ornithine; Glucose-1-phosphate; Melibiose; Citrulline; Glycerol; Dulcose; 5-Methylthio-D-ribose; D-Methionine; Aminoethanol; Guanosine; PPi; D-Mannose; Citrate; D-Mannitol; Phenethylamine; Arsenite; Melitose; GABA; D-Glucarate; Xylose; Ferroxamine; Djenkolate; gamma-butyrobetaine; 6-Phospho-D-gluconate; ARSENOBETAINE; alpha-Tolualdehyde; methanesulfonate; 3'-CMP; Triphosphate; Molybdate; L-Inositol; meso-Tartrate; 3-Phosphoglycerate; D-Malate; Isethionate; Butyro-betaine; L-Asparagine; D-fructose-6-phosphate; Phosphoenolpyruvate; Ala-His; D-Psicose; Palatinose; D-Mucic acid; Guanine; Salicin; CELB; 2',3'-Cyclic AMP; gly-glu-L; Formate; Pyruvate; gly-asn-L; Allantoin; Nitrate; L-Glutamine; N-Acetyl-D-mannosamine; 2-Phosphoglycolate; 5'-Deoxyadenosine; L-Cysteate; L-Rhamnose; BIOT; UMP; 2-(beta-D-Glucosyl)-sn-glycerol; AMP 2'-phosphate; met-L-ala-L; Uridine 2'-phosphate; D-Mannose1-phosphate; beta-Alanine; Dextrin; Carnitine; Choline; Vitamin B12r; 2',3'-Cyclic UMP; D-mannose-6-phosphate; gly-asp-L; Glucuronate; Fumarate; L-Lactate; Succinate; D-Alanine; D-Fructose; Thioglycolate; Amylotriose; Acetoacetate; Trimetaphosphate; Ferrichrome; Vitamin B12; D-Glutamate; Acetate; Glyoxalate; 2-keto-3-deoxygluconate; Puromycin; Nitrite; 4-Hydroxy-benzylalcohol; NH3; 2-Oxoglutarate; Neu5Ac; XAN; Gentiobiose; Cytosine; Ni2+; Phosphoethanolamine; Gly-Met; ala-L-Thr-L; Adenine; Phosphocholine; Glycerone; H2S; Taurine; phosphoserine; D-Glucosamine phosphate; Gly-Gln; Chorismate; Ala-Leu.

Boundary reactions, extracellular space, leaves the system: 2'-Cytidylic acid; butanesulfonate; Carbamoylphosphate; L-Lyxitol; 3'-UMP; CO2; L-Sorbose; 2',3'-Cyclic CMP; Urate; Sulfoacetate; L-alanylglycine; D-Galacturonate; LACT; crotonobetaine; Glycerol-3-phosphate; 2-Phospho-D-glycerate; BET; Antimonite_Sb; L-Threonine phosphate; Ethanol; 5-Oxoproline; Glycolate; Glycogen; ala-L-asp-L; GLCN; TRHL; L-Malate; N-Acetyl-D-glucosamine; L-Arabinose; Phosphoarginine; Stachydrine; Gp; Ectoine; Pb; Cys-Gly; Choline sulfate; Ala-Gln; beta-Methylglucoside; hexanesulfonate.

Boundary reactions, extracellular space, both ways: Heme; HYXN; L-Phenylalanine; H2O; chromate; PAN; L-Glutamate; Uracil; L-Aspartate; Phosphate; L-Alanine; Fe2+; Mn2+; Pyridoxal; L-Histidine; L-Serine; H+; L-Cysteine; GMP; L-Proline; Glycine; Cu2+; Cd2+; L-Arginine; Hg2+; Lipoate; Niacin; Adenosine; L-Cystine; fe3; Folate; Thiamine phosphate; Riboflavin; Uridine; Prephenate; Na+_Na; L-Isoleucine; L-Tyrosine; Thymidine; Deoxycytidine; Ca2+; CMP; D-Glucose; L-Methionine; Sulfate; L-Valine; L-Threonine; L-Tryptophan; L-Lysine; Mg_Mg; Zn2+; Co2+; Deoxyadenosine; L-Leucine; O2; K+; Arsenate; Shikimate; Inosine.

Boundary reactions, cytosol, leaves the system: Biomass.